One subsystem of AGORA2 Cutibacterium granulosum TM11, a genome-scale metabolic model of Cutibacterium granulosum TM11, version 2.01: 3 reactions and 1 gene.

- 4-Aminobutanal + H2O + NAD+ -> 4-Aminobutanoate + 2 H+ + NADH in the cytosol. Aminobutyraldehyde Dehydrogenase (EC 1.2.1.-, 1.2.1.19, 1.2.1.3), encoded by H640_RS07790.
- 4-Aminobutanal + H2O + NADP+ <-> 4-Aminobutanoate + 2 H+ + NADPH in the cytosol. 4-Aminobutyraldehyde:nad[c]+ oxidoreductase (EC 1.2.1.3), encoded by H640_RS07790.
- beta-Aminopropion aldehyde + H2O + NAD+ -> beta-alanine + 2 H+ + NADH in the cytosol. Beta-Aminopropion Aldehyde:NAD+ Oxidoreductase, encoded by H640_RS07790.

Subsystem: Beta-alanine metabolism